NP_bin_56_pep (JianfengLiu1/Biohydrogen_GEMs_iMeta): genome-scale metabolic model of an organism or community that the file does not name
File NP_bin_56_pep.xml in the GitHub repository JianfengLiu1/Biohydrogen_GEMs_iMeta.

The model has 909 reactions, 690 metabolites and 325 genes. Metabolites by compartment: cytosol 494, extracellular space 123, periplasm 73.
The model file names no subsystems; reactions are grouped by the subsystem or pathway that their identifiers have in BiGG, VMH, KEGG or MetaCyc, so a group may be only a fragment of its pathway.

Subsystems (reactions, genes):
- Reactions with no subsystem: 130, 5
- Transport: 67, 30
- Cofactor and Prosthetic Group Biosynthesis: 66, 39
- Nucleotide Salvage Pathway: 60, 21
- Alternate Carbon Metabolism: 39, 25
- Transport, Inner Membrane: 35, 9
- Amino Acid Metabolism: 31, 6
- Glycerophospholipid metabolism: 27, 6
- Purine and Pyrimidine Biosynthesis: 25, 19
- Cell Envelope Biosynthesis: 23, 15
- Inorganic Ion Transport and Metabolism: 20, 4
- Transport, Outer Membrane Porin: 19, 0
- Arginine and proline metabolism: 18, 11
- Tyrosine, Tryptophan, and Phenylalanine Metabolism: 16, 13
- Glycolysis / Gluconeogenesis: 16, 17
- Transport, extracellular: 15, 4
- Valine, leucine, and isoleucine metabolism: 13, 10
- Methionine Metabolism: 13, 11
- Folate Metabolism: 12, 10
- Oxidative Phosphorylation: 12, 14
- Murein Recycling: 11, 5
- Threonine and Lysine Metabolism: 11, 11
- Pentose phosphate pathway: 11, 10
- Murein Biosynthesis: 11, 7
- Histidine metabolism: 10, 10
- Cysteine Metabolism: 9, 8
- Cofactor and Prosthetic Group Metabolism: 8, 8
- Purine metabolism: 8, 5
- Metabolite Repair: 8, 1
- Alanine and Aspartate Metabolism: 6, 7
- Nitrogen metabolism: 6, 5
- Fructose and mannose metabolism: 5, 4
- Amino acids and related molecules: 5, 5
- Glycine and Serine Metabolism: 5, 6
- Glutamate metabolism: 5, 4
- Vitamins and Cofactor Biosynthesis: 5, 4
- Butanoate metabolism: 4, 1
- Selenoamino acid metabolism: 4, 3
- Transport, Outer Membrane: 4, 1
- Galactose metabolism: 4, 3
- Stickland Reaction: 4, 1
- Exchange and demand reactions: 4, 0
- Glycolysis: 3, 2
- Membrane Lipid Metabolism: 3, 4
- Pyruvate metabolism: 3, 3
- Lysine biosynthesis: 3, 1
- Citric Acid Cycle: 3, 2
- Cell Envelope Biosynthesis, Cellulose Metabolism: 3, 0
- Fatty Acid Metabolism: 3, 0
- One carbon pool by folate: 3, 3
- Glyoxylate and dicarboxylate metabolism: 3, 2
- Mannan Metabolism: 3, 1
- Nucleotides and nucleic acids: 2, 3
- Secondary transporters: 2, 0
- Nucleotides: 2, 2
- Central Metabolism: 2, 1
- Aromatic Compound degradation: 2, 0
- Iron uptake and metabolism: 2, 0
- Membrane bioenergetics: 2, 2
- Folate biosynthesis: 2, 2
- Oxidoreduction of electron transfer metabolites: 2, 4
- Glycine, serine and threonine metabolism: 2, 3
- Transport of unknown mechanism: 2, 0
- Transport, solvent extrusion: 2, 3
- Amino acid metabolism: Valine, Leucine and Isoleucine biosynthesis: 2, 1
- Fatty acid synthesis: 2, 4
- ATP-driven transport: 2, 2
- Biomass and maintenance functions: 2, 1
- Valine, leucine and isoleucine degradation: 2, 1
- Anaplerotic Reactions: 2, 1
- Thiamine metabolism: 2, 1
- Heavy Metal Tolerance: 2, 1
- Alternate Carbon, Butanediol Metabolism: 1, 1
- Coenzymes and prosthetic groups: 1, 2
- IMP Biosynthesis: 1, 1
- Glycerolipid metabolism: 1, 0
- Sulfur metabolism: 1, 0
- Ubiquinone and other terpenoid-quinone biosynthesis: 1, 0
- Cofactor and Prosthetic Group Biosynthesis, Pantothenate and CoA Biosynthesis: 1, 0
- Nicotinate and nicotinamide metabolism: 1, 1
- ROS Detoxification: 1, 1
- Nucleotide Metabolism: 1, 1
- Alternate Carbon and Nitrogen source, D Amino acids Metabolism: 1, 0
- Energy Metabolism: 1, 2
- Glyoxylate Metabolism: 1, 0
- Riboflavin metabolism: 1, 1
- Citrate cycle (TCA cycle): 1, 1
- Inorganic polyphosphates metabolism: 1, 0
- Fatty acid elongation: 1, 4
- Alternate Carbon: 1, 0
- Terpenoid backbone biosynthesis: 1, 1
- Cofactor and Prosthetic Group Biosynthesis, Terpenoid backbone biosynthesis: 1, 0
- NAD Metabolism: 1, 1
- Other: 1, 0
- TCA cycle: 1, 1
- Porphyrin and chlorophyll metabolism: 1, 0
- Calvin cycle/Pentose phosphate pathway: 1, 1
- CoA Biosynthesis: 1, 1
- Pentose and glucuronate interconversions: 1, 1
- Carbohydrates and related molecules: 1, 0
- Phosphate and sulfur: 1, 0
- Carbohydrate Metabolism: 1, 1
- PEP-dependent transporter: 1, 0
- Tryptophan metabolism: 1, 1
- Aminosugar metabolism: 1, 1
- Cell Wall/Membrane/Envelope Metabolism: 1, 1

Biomass reaction Biomass reaction: 0.000223 10-Formyltetrahydrofolate + 0.513689 L-Alanine + 0.000223 S-Adenosyl-L-methionine + 0.295792 L-Arginine + 0.241055 L-Asparagine + 0.241055 L-Aspartate + 54.1248 ATP + 0.005205 Calcium + 0.005205 Chloride + 0.000576 Coenzyme A + 0.0001 Co2+ + 0.133508 CTP + 0.000709 Copper + 0.09158 L-Cysteine + 0.026166 DATP + 0.027017 DCTP + 0.027017 DGTP + 0.026166 DTTP + 0.000223 Flavin adenine dinucleotide oxidized + 0.006715 Fe2+ + 0.007808 Iron (Fe3+) + 0.26316 L-Glutamine + 0.26316 L-Glutamate + 0.612638 Glycine + 0.215096 GTP + 48.6015 H2O + 0.094738 L-Histidine + 0.290529 L-Isoleucine + 0.195193 Potassium + 0.450531 L-Leucine + 0.343161 L-Lysine + 0.153686 L-Methionine + 0.008675 Magnesium + 0.000223 5,10-Methylenetetrahydrofolate + 0.000691 Manganese + 0.0001 Menaquinol 8 + 0.001831 Nicotinamide adenine dinucleotide + 0.000447 Nicotinamide adenine dinucleotide phosphate + 0.185265 L-Phenylalanine + 0.221055 L-Proline + 0.000223 Pyridoxal 5'-phosphate + 0.000223 Riboflavin C17H20N4O6 + 0.215792 L-Serine + 0.004338 Sulfate + 0.000223 5,6,7,8-Tetrahydrofolate + 0.000223 Thiamine diphosphate + 0.253687 L-Threonine + 0.056843 L-Tryptophan + 0.137896 L-Tyrosine + 0.1 Undecaprenyl-diphospho-N-acetylmuramoyl-(N-acetylglucosamine)-L-ala-D-glu-meso-2,6-diaminopimeloyl-D-ala-D-ala + 0.144104 UTP + 0.423162 L-Valine + 0.000341 Zinc => 53.95 ADP + 53.95 H+ + 53.9457 Phosphate + 0.773903 Diphosphate